Cardiolipin Biosynthesis CL(18:0/18:4(6Z,9Z,12Z,15Z)/20:4(5Z,8Z,11Z,14Z)/14:0) (SMP0212911)

Organism: Homo sapiens
Category: Metabolite Pathway / Metabolic

Reactions among these elements:
1. Dihydroxyacetone phosphate + NADH => Glycerol 3-phosphate + NAD; enzyme: Glycerol-3-phosphate dehydrogenase [NAD(+)], cytoplasmic (GPD1)
2. LysoPA(18:0/0:0) + Stearidonoyl-CoA => Coenzyme A + PA(18:0/18:4(6Z,9Z,12Z,15Z)); enzyme: 1-Acyl-sn-glycerol-3-phosphate acyltransferase epsilon

Proteins:
Glycerol-3-phosphate dehydrogenase [NAD(+)], cytoplasmic (GPD1, P21695); 1-Acyl-sn-glycerol-3-phosphate acyltransferase epsilon (AGPAT5, Q9NUQ2); Phosphatidate cytidylyltransferase 2 (CDS2, O95674); CDP-diacylglycerol--glycerol-3-phosphate 3-phosphatidyltransferase, mitochondrial (PGS1, Q32NB8); Phosphatidylglycerophosphatase and protein-tyrosine phosphatase 1 (PTPMT1, Q8WUK0); Cardiolipin synthase (CRLS1, Q9UJA2); Glycerol-3-phosphate acyltransferase

Genes in the diagram:
GPAM

Metabolites:
Coenzyme A; Cytidine monophosphate; Cytidine triphosphate; Dihydroxyacetone phosphate; Glycerol 3-phosphate; Heptadecanoyl-CoA; Hydrogen Ion; LysoPA(18:0/0:0); NAD; NADH; PA(18:0/18:4(6Z,9Z,12Z,15Z)); PG(16:0/16:0); Phosphate; Pyrophosphate; Stearidonoyl-CoA; Water

Description:
Cardiolipin (CL) is an important component of the inner mitochondrial membrane where it constitutes about 20% of the total lipid composition. It is essential for the optimal function of numerous enzymes that are involved in mitochondrial energy metabolism (Wikipedia). Cardiolipin biosynthesis occurs mainly in the mitochondria, but there also exists an alternative synthesis route for CDP-diacylglycerol that takes place in the endoplasmic reticulum. This second route may supplement this pathway. All membrane-localized enzymes are coloured dark green in the image. First, dihydroxyacetone phosphate (or glycerone phosphate) from glycolysis is used by the cytosolic enzyme glycerol-3-phosphate dehydrogenase [NAD(+)] to synthesize sn-glycerol 3-phosphate. Second, the mitochondrial outer membrane enzyme glycerol-3-phosphate acyltransferase esterifies an acyl-group to the sn-1 position of sn-glycerol 3-phosphate to form 1-acyl-sn-glycerol 3-phosphate (lysophosphatidic acid or LPA). Third, the enzyme 1-acyl-sn-glycerol-3-phosphate acyltransferase converts LPA into phosphatidic acid (PA or 1,2-diacyl-sn-glycerol 3-phosphate) by esterifying an acyl-group to the sn-2 position of the glycerol backbone. PA is then transferred to the inner mitochondrial membrane to continue cardiolipin synthesis. Fourth, magnesium-dependent phosphatidate cytidylyltransferase catalyzes the conversion of PA into CDP-diacylglycerol. Fifth, CDP-diacylglycerol--glycerol-3-phosphate 3-phosphatidyltransferase synthesizes phosphatidylglycerophosphate (PGP). Sixth, phosphatidylglycerophosphatase and protein-tyrosine phosphatase dephosphorylates PGP to form phosphatidylglycerol (PG). Last, cardiolipin synthase catalyzes the synthesis of cardiolipin by transferring a phosphatidyl group from a second CDP-diacylglycerol to PG. It requires a divalent metal cation cofactor.

References:
PMID 16678169, PMID 21173190, PMID 22409430, PMID 18238778, PMID 16460752, PMID 24549054, PMID 7772607, PMID 14702039, PMID 17974005